One subsystem of Lactobacillus rhamnosus strain R709 (Tjmoutinho/Lactobacillus), a genome-scale metabolic model of Lacticaseibacillus rhamnosus: 8 reactions and 10 genes.
The model file names no subsystems; reactions are grouped by the subsystem or pathway that their identifiers have in BiGG, VMH, KEGG or MetaCyc, so a group may be only a fragment of its pathway.

1. (R)-Glycerate:NAD+ oxidoreductase, EC 1.1.1.60
   NAD + Glycerate <=> NADH + H+ + Tartronate semialdehyde  (cytosol)
   Genes: 47715_._276_._peg_._2335 or 47715_._276_._peg_._2335

2. (R)-Glycerate:NADP+ oxidoreductase, EC 1.1.1.60
   NADP + Glycerate <=> NADPH + H+ + Tartronate semialdehyde  (cytosol)
   Genes: 47715_._276_._peg_._2335 or 47715_._276_._peg_._2335

3. glycine synthase, EC 1.4.4.2, 1.8.1.4, 2.1.2.10
   NAD + Glycine + Tetrahydrofolate <=> NADH + CO2 + NH3 + 5-10-Methylenetetrahydrofolate  (cytosol)
   Genes: 47715_._276_._peg_._442

4. 4-hydroxy-2-oxoglutarate glyoxylate-lyase (pyruvate-forming), EC 4.1.3.16, 4.1.3.42
   4-Hydroxy-2-oxoglutarate <=> Pyruvate + Glyoxalate  (cytosol)
   Genes: ((47715_._276_._peg_._1253 or 47715_._276_._peg_._1254 or 47715_._276_._peg_._2760 or 47715_._276_._peg_._2768) and (47715_._276_._peg_._1254 or 47715_._276_._peg_._2768)) or (47715_._276_._peg_._1254 or 47715_._276_._peg_._2768)

5. Glycolate:NADP+ oxidoreductase, EC 1.1.1.26, 1.1.1.79
   NADP + Glycolate <=> NADPH + Glyoxalate + H+  (cytosol)
   Genes: 47715_._276_._peg_._2393 and 47715_._276_._peg_._2393

6. Glycolate:NAD+ oxidoreductase, EC 1.1.1.26, 1.1.1.29, 1.1.99.14
   NAD + Glycolate <=> NADH + Glyoxalate + H+  (cytosol)
   Genes: (47715_._276_._peg_._2393 and 47715_._276_._peg_._2393) or 47715_._276_._peg_._2393

7. 2-Phosphoglycolate phosphohydrolase, EC 3.1.3.18
   H2O + 2-Phosphoglycolate => Phosphate + Glycolate  (cytosol)
   Genes: 47715_._276_._peg_._784

8. hydroxypyruvate carboxy-lyase (glycolaldehyde-forming), EC 4.1.1.40
   H+ + Hydroxypyruvate <=> CO2 + Glycolaldehyde  (cytosol)
   Genes: 47715_._276_._peg_._2428 or 47715_._276_._peg_._2429

Genes: 47715_._276_._peg_._2335, 47715_._276_._peg_._2393, 47715_._276_._peg_._442, 47715_._276_._peg_._1253, 47715_._276_._peg_._1254, 47715_._276_._peg_._2760, 47715_._276_._peg_._2768, 47715_._276_._peg_._784, 47715_._276_._peg_._2428, 47715_._276_._peg_._2429

Subsystem: Glyoxylate and dicarboxylate metabolism